One subsystem of 1834196.0 (lanl/friendlyNets), a genome-scale metabolic model of Lachnoclostridium sp. YL32: 22 reactions and 37 genes.
The model file names no subsystems; reactions are grouped by the subsystem or pathway that their identifiers have in BiGG, VMH, KEGG or MetaCyc, so a group may be only a fragment of its pathway.

1. UDP-glucose:NAD+ 6-oxidoreductase, EC 1.1.1.22
   2 NAD + UDP-glucose + H2O <=> 2 NADH + UDPglucuronate + 3 H+  (cytosol)
   Genes: WP_065551237.1

2. ATP:D-ribulose 5-phosphotransferase, EC 2.7.1.16, 2.7.1.47
   D-Ribulose + ATP => ADP + H+ + D-Ribulose5-phosphate  (cytosol)
   Genes: WP_002584265.1

3. 5-Dehydro-4-deoxy-D-glucuronate ketol-isomerase, EC 5.3.1.17
   5-Dehydro-4-deoxy-D-glucuronate <=> 2,5-Diketo-3-deoxy-D-gluconate  (cytosol)
   Genes: WP_065548156.1

4. 2-Dehydro-3-deoxy-D-gluconate:NAD+ 5-oxidoreductase, EC 1.1.1.125, 1.1.1.127
   NAD + 2-keto-3-deoxygluconate <=> NADH + H+ + 2,5-Diketo-3-deoxy-D-gluconate  (cytosol)
   Genes: WP_065547340.1 or WP_065551556.1 or WP_065548155.1

5. D-xylose aldose-ketose-isomerase, EC 5.3.1.5
   Xylose <=> D-Lyxulose  (cytosol)
   Genes: WP_065547836.1

6. ATP:D-xylulose 5-phosphotransferase, EC 2.7.1.17
   D-Lyxulose + ATP => D-Xylulose5-phosphate + ADP + H+  (cytosol)
   Genes: WP_065549702.1 or WP_065548572.1 or WP_065548489.1 or WP_065551430.1 or WP_065551003.1 or WP_065551347.1

7. L-ribulose-5-phosphate 4-epimerase, EC 5.1.3.4
   L-ribulose-5-phosphate <=> D-Xylulose5-phosphate  (cytosol)
   Genes: WP_002594411.1 or WP_002593851.1 or WP_065550960.1 or WP_065548569.1 or WP_065550992.1 or WP_002587487.1

8. 3-Dehydro-L-gulonate:NADP+ 2-oxidoreductase, EC 1.1.1.130
   3-Dehydro-L-gulonate + NADP <=> 2,3-Dioxo-L-gulonate + NADPH + H+  (cytosol)
   Genes: WP_065547722.1

9. 3-Dehydro-L-gulonate:NAD+ 2-oxidoreductase, EC 1.1.1.130
   NAD + 3-Dehydro-L-gulonate <=> NADH + H+ + 2,3-Dioxo-L-gulonate  (cytosol)
   Genes: WP_065547722.1

10. D-Galacturonate aldose-ketose-isomerase, EC 5.3.1.12
   D-Galacturonate <=> D-Tagaturonate  (cytosol)
   Genes: WP_065551072.1 or WP_065547693.1 or WP_084414516.1

11. D-Altronate:NAD+ 3-oxidoreductase, EC 1.1.1.58
   D-Altronate + NAD <=> NADH + H+ + D-Tagaturonate  (cytosol)
   Genes: WP_065549801.1 or WP_065550088.1

12. D-Galacturonate aldose-ketose-isomerase, EC 5.3.1.12
   galacturonate <=> D-Tagaturonate  (cytosol)
   Genes: WP_065551072.1 or WP_065547693.1 or WP_084414516.1

13. ATP:L-xylulose 1-phosphotransferase, EC 2.7.1.5
   L-Lyxulose + ATP => L-Xylulose 1-phosphate + ADP + H+  (cytosol)
   Genes: WP_065547787.1

14. D-altronate hydro-lyase (2-dehydro-3-deoxy-D-gluconate-forming), EC 4.2.1.7
   D-Altronate => H2O + 2-keto-3-deoxygluconate  (cytosol)
   Genes: WP_180324999.1

15. D-Mannonate:NAD+ 5-oxidoreductase, EC 1.1.1.57
   D-Mannonate + NAD <=> D-Fructuronate + NADH + H+  (cytosol)
   Genes: WP_065551741.1 or WP_065547598.1

16. D-glucuronate aldose-ketose-isomerase, EC 5.3.1.12
   Glucuronate <=> D-Fructuronate  (cytosol)
   Genes: WP_065551072.1 or WP_065547693.1 or WP_084414516.1

17. L-Arabitol:NADP+ 1-oxidoreductase, EC 1.1.1.21
   L-Lyxitol + NADP <=> NADPH + H+ + L-Arabinose  (cytosol)
   Genes: WP_065550117.1 or WP_065550128.1

18. L-Arabinose aldose-ketose-isomerase, EC 5.3.1.4
   L-Arabinose <=> L-Ribulose  (cytosol)
   Genes: WP_065550991.1

19. ATP:L-ribulose 5-phosphotransferase, EC 2.7.1.16
   ATP + L-Ribulose => ADP + H+ + L-ribulose-5-phosphate  (cytosol)
   Genes: WP_002584265.1

20. L-ribulose-5-phosphate 3-epimerase, EC 5.-.-.-, 5.1.3.1, 5.1.3.22
   L-ribulose-5-phosphate <=> L-Xylulose 5-phosphate  (cytosol)
   Genes: WP_065550958.1 or WP_065548581.1

21. D-mannonate hydro-lyase, EC 4.2.1.8
   D-Mannonate => H2O + 2-keto-3-deoxygluconate  (cytosol)
   Genes: WP_065549588.1 or WP_002588425.1

22. L-lyxose aldose-ketose-isomerase, EC 5.3.1.-
   L-Lyxulose <=> L-Lyxose  (cytosol)
   Genes: WP_065547786.1

Subsystem: Pentose and glucuronate interconversions